Pathway: Arginine biosynthesis - Streptomyces sp. ID38640
KEGG pathway stid00220
Organism: Streptomyces sp. ID38640 (Prokaryotes > Bacteria > Actinomycetota > Streptomyces)
Derived from the reference map by orthology, which does not show that the pathway is active here.
Only part of this genome's gene assignments is listed here.
Class: Metabolism > Amino acid metabolism

Ornithine-ammonia cycle (module M00978, complete in this genome):
1. Ammonia => L-Glutamine. ATP + L-Glutamate + Ammonia <=> ADP + Orthophosphate + L-Glutamine (R00253, EC 6.3.1.2). Catalysed by glutamine synthetase: G7Z12_07395, G7Z12_26875.
2. L-Glutamine => Carbamoyl phosphate. 2 ATP + L-Glutamine + HCO3- + H2O <=> 2 ADP + Orthophosphate + L-Glutamate + Carbamoyl phosphate (R00575, EC 6.3.5.5). Catalysed by carbamoyl-phosphate synthase large subunit: carB (G7Z12_30940); carbamoyl-phosphate synthase small subunit: carA (G7Z12_30935).
3. Carbamoyl phosphate => L-Citrulline. Carbamoyl phosphate + L-Ornithine <=> Orthophosphate + L-Citrulline (R01398, EC 2.1.3.3). Catalysed by ornithine carbamoyltransferase: argF (G7Z12_08720).
4. L-Citrulline => N-(L-Arginino)succinate. Reaction R01954.
5. N-(L-Arginino)succinate => L-Arginine. N-(L-Arginino)succinate <=> Fumarate + L-Arginine (R01086, EC 4.3.2.1). Catalysed by argininosuccinate lyase: argH (G7Z12_30375).
6. L-Arginine => CO2 + Ammonia. Reaction R13308.

Further reactions:
- N-Acetyl-L-glutamate => N-Acetyl-L-glutamate 5-phosphate. ATP + N-Acetyl-L-glutamate <=> ADP + N-Acetyl-L-glutamate 5-phosphate (R02649, EC 2.7.2.8). Catalysed by acetylglutamate kinase: argB (G7Z12_30300).
- L-Glutamate <=> Ammonia. L-Glutamate + NADP+ + H2O <=> 2-Oxoglutarate + Ammonia + NADPH + H+ (R00248, EC 1.4.1.4). Catalysed by glutamate dehydrogenase (NADP+): gdhA (G7Z12_10795).
- L-Arginine <=> L-Citrulline. L-Arginine + H2O <=> L-Citrulline + Ammonia (R00552, EC 3.5.3.6). Catalysed by arginine deiminase: G7Z12_08725.
- L-Glutamine => Ammonia. L-Glutamine + H2O <=> L-Glutamate + Ammonia (R00256, EC 3.5.1.2, 6.3.5.5). Catalysed by carbamoyl-phosphate synthase large subunit: carB; carbamoyl-phosphate synthase small subunit: carA; phosphoribosylformylglycinamidine synthase subunit PurQ / glutaminase: purQ (G7Z12_19780).
- Urea => Ammonia + HCO3-. Urea + 2 H2O <=> HCO3- + 2 Ammonia (R13420, EC 3.5.1.5). Catalysed by urease subunit gamma/beta: ureA (G7Z12_10575).
- 2-Oxoglutarate => L-Glutamate. L-Alanine + 2-Oxoglutarate <=> Pyruvate + L-Glutamate (R00258, EC 2.6.1.2). Catalysed by alanine-synthesizing transaminase: G7Z12_04995.
- 2-Oxoglutarate => L-Glutamate. L-Aspartate + 2-Oxoglutarate <=> Oxaloacetate + L-Glutamate (R00355, EC 2.6.1.1). Catalysed by aspartate aminotransferase: G7Z12_19215.

Modules complete in this genome:
- Ornithine biosynthesis, glutamate => ornithine (M00028)
- Ornithine-ammonia cycle (M00978)
